One carbon pool by folate in Lactobacillus amylovorus CAG:719
Subsystem of Lactobacillus amylovorus CAG:719 (Tjmoutinho/Lactobacillus), a genome-scale metabolic model of Lactobacillus amylovorus CAG:719. It holds 10 reactions and 7 genes.
The model file names no subsystems; reactions are grouped by the subsystem or pathway that their identifiers have in BiGG, VMH, KEGG or MetaCyc, so a group may be only a fragment of its pathway.

1. 5,10-methylenetetrahydrofolate:NADP+ oxidoreductase (rxn00907_c), EC 1.5.1.5
   NADP + 5-10-Methylenetetrahydrofolate <=> NADPH + 5-10-Methenyltetrahydrofolate  (cytosol)
   Genes: 1263084_._3_._peg_._812 and 1263084_._3_._peg_._812

2. 5,10-Methenyltetrahydrofolate 5-hydrolase(decyclizing) (rxn01211_c), EC 3.5.4.9
   H2O + 5-10-Methenyltetrahydrofolate <=> H+ + 10-Formyltetrahydrofolate  (cytosol)
   Genes: (1263084_._3_._peg_._550 or 1263084_._3_._peg_._726) or (1263084_._3_._peg_._812 and 1263084_._3_._peg_._812)

3. Formate:tetrahydrofolate ligase (ADP-forming) (rxn00690_c), EC 6.3.4.3
   ATP + Formate + Tetrahydrofolate <=> ADP + Phosphate + 10-Formyltetrahydrofolate  (cytosol)
   Genes: 1263084_._3_._peg_._550 or 1263084_._3_._peg_._726

4. rxn03005 (rxn03005_c), EC 2.1.2.2
   2 H+ + Tetrahydrofolate + N-Formyl-GAR <=> H2O + 5-10-Methenyltetrahydrofolate + GAR  (cytosol)
   Genes: 1263084_._3_._peg_._541

5. S-Aminomethyldihydrolipoylprotein:(6S)-tetrahydrofolate aminomethyltransferase (ammonia-forming) (rxn01652_c), EC 2.1.2.10
   H2O + 5-10-Methenyltetrahydrofolate <=> H+ + 5-Formyltetrahydrofolate  (cytosol)
   Genes: 1263084_._3_._peg_._541

6. 5-Formyltetrahydrofolate:L-glutamate N-formiminotransferase (rxn02283_c), EC 2.1.2.5
   L-Glutamate + 5-Formyltetrahydrofolate <=> H+ + Tetrahydrofolate + N-Formyl-L-glutamate  (cytosol)
   Genes: 1263084_._3_._peg_._800

7. 5,6,7,8-Tetrahydrofolate:NADP+ oxidoreductase (rxn00686_c), EC 1.5.1.3
   NADP + Tetrahydrofolate <=> NADPH + H+ + Dihydrofolate  (cytosol)
   Genes: 1263084_._3_._peg_._423

8. Dihydrofolate:NADP+ oxidoreductase (rxn01602_c), EC 1.5.1.3
   NADP + Dihydrofolate <=> NADPH + H+ + Folate  (cytosol)
   Genes: 1263084_._3_._peg_._423

9. 5-Formyltetrahydrofolate cyclo-ligase (ADP-forming) (rxn01653_c), EC 6.3.3.2
   ATP + 5-Formyltetrahydrofolate => ADP + Phosphate + 5-10-Methenyltetrahydrofolate  (cytosol)
   Genes: 1263084_._3_._peg_._1786

10. 5-methyltetrahydrofolate:NADP+ oxidoreductase (rxn00910_c), EC 1.5.1.20
   NADPH + H+ + 5-10-Methylenetetrahydrofolate => NADP + 5-Methyltetrahydrofolate  (cytosol)

Genes: 1263084_._3_._peg_._812, 1263084_._3_._peg_._800, 1263084_._3_._peg_._550, 1263084_._3_._peg_._726, 1263084_._3_._peg_._1786, 1263084_._3_._peg_._541, 1263084_._3_._peg_._423